Pathway: Metabolic pathways - Drosophila yakuba (part 1 of 10)
KEGG pathway dya01100
Organism: Drosophila yakuba (Eukaryotes > Animals > Insects > Diptera)
The steps and any description are KEGG's general ones. This genome's genes are matched to them by orthology.
Class: Pathway map

Fatty acid biosynthesis, elongation (module M00083, complete in this genome):
Step 1: Acetyl-[acyl-carrier protein] + Malonyl-[acyl-carrier protein] <=> Acetoacetyl-[acp]. Acetyl-[acyl-carrier protein] + Malonyl-[acyl-carrier protein] <=> Acetoacetyl-[acp] + CO2 + Acyl-carrier protein (R04355, EC 2.3.1.179, 2.3.1.85). Catalysed by fatty acid synthase, animal type: Dyak_GE18209, Dyak_GE18210, Dyak_GE28239; 3-oxoacyl-[acyl-carrier-protein] synthase II: Dyak_GE10150.
Step 2: Acetoacetyl-[acp] <=> (3R)-3-Hydroxybutanoyl-[acyl-carrier protein]. (3R)-3-Hydroxybutanoyl-[acyl-carrier protein] + NADP+ <=> Acetoacetyl-[acp] + NADPH + H+ (R04533, EC 2.3.1.85). Catalysed by fatty acid synthase, animal type: Dyak_GE18209, Dyak_GE18210, Dyak_GE28239.
Step 3: (3R)-3-Hydroxybutanoyl-[acyl-carrier protein] <=> But-2-enoyl-[acyl-carrier protein]. (3R)-3-Hydroxybutanoyl-[acyl-carrier protein] <=> But-2-enoyl-[acyl-carrier protein] + H2O (R04428, EC 2.3.1.85). Catalysed by fatty acid synthase, animal type: Dyak_GE18209, Dyak_GE18210, Dyak_GE28239.
Step 4: But-2-enoyl-[acyl-carrier protein] <=> Butyryl-[acp]. Butyryl-[acp] + NADP+ <=> But-2-enoyl-[acyl-carrier protein] + NADPH + H+ (R04430, EC 2.3.1.85, 1.3.1.-). Catalysed by fatty acid synthase, animal type: Dyak_GE18209, Dyak_GE18210, Dyak_GE28239; mitochondrial enoyl-[acyl-carrier protein] reductase / trans-2-enoyl-CoA reductase: Dyak_GE13334.
Step 5: Butyryl-[acp] + Malonyl-[acyl-carrier protein] <=> 3-Oxohexanoyl-[acp]. Butyryl-[acp] + Malonyl-[acyl-carrier protein] <=> 3-Oxohexanoyl-[acp] + CO2 + Acyl-carrier protein (R04952, EC 2.3.1.179, 2.3.1.85). Catalysed by fatty acid synthase, animal type: Dyak_GE18209, Dyak_GE18210, Dyak_GE28239; 3-oxoacyl-[acyl-carrier-protein] synthase II: Dyak_GE10150.
Step 6: 3-Oxohexanoyl-[acp] <=> (3R)-3-Hydroxyhexanoyl-[acyl-carrier protein]. (3R)-3-Hydroxyhexanoyl-[acyl-carrier protein] + NADP+ <=> 3-Oxohexanoyl-[acp] + NADPH + H+ (R04953, EC 2.3.1.85). Catalysed by fatty acid synthase, animal type: Dyak_GE18209, Dyak_GE18210, Dyak_GE28239.
Step 7: (3R)-3-Hydroxyhexanoyl-[acyl-carrier protein] <=> trans-Hex-2-enoyl-[acp]. (3R)-3-Hydroxyhexanoyl-[acyl-carrier protein] <=> trans-Hex-2-enoyl-[acp] + H2O (R04954, EC 2.3.1.85). Catalysed by fatty acid synthase, animal type: Dyak_GE18209, Dyak_GE18210, Dyak_GE28239.
Step 8: trans-Hex-2-enoyl-[acp] <=> Hexanoyl-[acp]. Hexanoyl-[acp] + NADP+ <=> trans-Hex-2-enoyl-[acp] + NADPH + H+ (R04956, EC 2.3.1.85, 1.3.1.-). Catalysed by fatty acid synthase, animal type: Dyak_GE18209, Dyak_GE18210, Dyak_GE28239; mitochondrial enoyl-[acyl-carrier protein] reductase / trans-2-enoyl-CoA reductase: Dyak_GE13334.
Step 9: Hexanoyl-[acp] + Malonyl-[acyl-carrier protein] <=> 3-Oxooctanoyl-[acp]. Hexanoyl-[acp] + Malonyl-[acyl-carrier protein] <=> 3-Oxooctanoyl-[acp] + CO2 + Acyl-carrier protein (R04957, EC 2.3.1.179, 2.3.1.85). Catalysed by fatty acid synthase, animal type: Dyak_GE18209, Dyak_GE18210, Dyak_GE28239; 3-oxoacyl-[acyl-carrier-protein] synthase II: Dyak_GE10150.
Step 10: 3-Oxooctanoyl-[acp] <=> (3R)-3-Hydroxyoctanoyl-[acyl-carrier protein]. (3R)-3-Hydroxyoctanoyl-[acyl-carrier protein] + NADP+ <=> 3-Oxooctanoyl-[acp] + NADPH + H+ (R04536, EC 2.3.1.85). Catalysed by fatty acid synthase, animal type: Dyak_GE18209, Dyak_GE18210, Dyak_GE28239.
Step 11: (3R)-3-Hydroxyoctanoyl-[acyl-carrier protein] <=> trans-Oct-2-enoyl-[acp]. (3R)-3-Hydroxyoctanoyl-[acyl-carrier protein] <=> trans-Oct-2-enoyl-[acp] + H2O (R04537, EC 2.3.1.85). Catalysed by fatty acid synthase, animal type: Dyak_GE18209, Dyak_GE18210, Dyak_GE28239.
Step 12: trans-Oct-2-enoyl-[acp] <=> Octanoyl-[acp]. Octanoyl-[acp] + NADP+ <=> trans-Oct-2-enoyl-[acp] + NADPH + H+ (R04959, EC 2.3.1.85, 1.3.1.-). Catalysed by fatty acid synthase, animal type: Dyak_GE18209, Dyak_GE18210, Dyak_GE28239; mitochondrial enoyl-[acyl-carrier protein] reductase / trans-2-enoyl-CoA reductase: Dyak_GE13334.
Step 13: Octanoyl-[acp] + Malonyl-[acyl-carrier protein] <=> 3-Oxodecanoyl-[acp]. Octanoyl-[acp] + Malonyl-[acyl-carrier protein] <=> 3-Oxodecanoyl-[acp] + CO2 + Acyl-carrier protein (R04960, EC 2.3.1.179, 2.3.1.85). Catalysed by fatty acid synthase, animal type: Dyak_GE18209, Dyak_GE18210, Dyak_GE28239; 3-oxoacyl-[acyl-carrier-protein] synthase II: Dyak_GE10150.
Step 14: 3-Oxodecanoyl-[acp] <=> (3R)-3-Hydroxydecanoyl-[acyl-carrier protein]. (3R)-3-Hydroxydecanoyl-[acyl-carrier protein] + NADP+ <=> 3-Oxodecanoyl-[acp] + NADPH (R04534, EC 2.3.1.85). Catalysed by fatty acid synthase, animal type: Dyak_GE18209, Dyak_GE18210, Dyak_GE28239.
Step 15: (3R)-3-Hydroxydecanoyl-[acyl-carrier protein] <=> trans-Dec-2-enoyl-[acp]. (3R)-3-Hydroxydecanoyl-[acyl-carrier protein] <=> trans-Dec-2-enoyl-[acp] + H2O (R04535, EC 2.3.1.85). Catalysed by fatty acid synthase, animal type: Dyak_GE18209, Dyak_GE18210, Dyak_GE28239.
Step 16: trans-Dec-2-enoyl-[acp] <=> Decanoyl-[acp]. Decanoyl-[acp] + NADP+ <=> trans-Dec-2-enoyl-[acp] + NADPH + H+ (R04962, EC 2.3.1.85, 1.3.1.-). Catalysed by fatty acid synthase, animal type: Dyak_GE18209, Dyak_GE18210, Dyak_GE28239; mitochondrial enoyl-[acyl-carrier protein] reductase / trans-2-enoyl-CoA reductase: Dyak_GE13334.
Step 17: Decanoyl-[acp] + Malonyl-[acyl-carrier protein] <=> 3-Oxododecanoyl-[acp]. Decanoyl-[acp] + Malonyl-[acyl-carrier protein] <=> 3-Oxododecanoyl-[acp] + CO2 + Acyl-carrier protein (R04963, EC 2.3.1.179, 2.3.1.85). Catalysed by fatty acid synthase, animal type: Dyak_GE18209, Dyak_GE18210, Dyak_GE28239; 3-oxoacyl-[acyl-carrier-protein] synthase II: Dyak_GE10150.
Step 18: 3-Oxododecanoyl-[acp] <=> (3R)-3-Hydroxydodecanoyl-[acyl-carrier protein]. (3R)-3-Hydroxydodecanoyl-[acyl-carrier protein] + NADP+ <=> 3-Oxododecanoyl-[acp] + NADPH + H+ (R04964, EC 2.3.1.85). Catalysed by fatty acid synthase, animal type: Dyak_GE18209, Dyak_GE18210, Dyak_GE28239.
Step 19: (3R)-3-Hydroxydodecanoyl-[acyl-carrier protein] <=> trans-Dodec-2-enoyl-[acp]. (3R)-3-Hydroxydodecanoyl-[acyl-carrier protein] <=> trans-Dodec-2-enoyl-[acp] + H2O (R04965, EC 2.3.1.85). Catalysed by fatty acid synthase, animal type: Dyak_GE18209, Dyak_GE18210, Dyak_GE28239.
Step 20: trans-Dodec-2-enoyl-[acp] <=> Dodecanoyl-[acyl-carrier protein]. Dodecanoyl-[acyl-carrier protein] + NADP+ <=> trans-Dodec-2-enoyl-[acp] + NADPH + H+ (R04725, EC 2.3.1.85, 1.3.1.-). Catalysed by fatty acid synthase, animal type: Dyak_GE18209, Dyak_GE18210, Dyak_GE28239; mitochondrial enoyl-[acyl-carrier protein] reductase / trans-2-enoyl-CoA reductase: Dyak_GE13334.
Step 21: Dodecanoyl-[acyl-carrier protein] + Malonyl-[acyl-carrier protein] <=> 3-Oxotetradecanoyl-[acp]. Dodecanoyl-[acyl-carrier protein] + Malonyl-[acyl-carrier protein] <=> 3-Oxotetradecanoyl-[acp] + CO2 + Acyl-carrier protein (R04726, EC 2.3.1.179, 2.3.1.85). Catalysed by fatty acid synthase, animal type: Dyak_GE18209, Dyak_GE18210, Dyak_GE28239; 3-oxoacyl-[acyl-carrier-protein] synthase II: Dyak_GE10150.
Step 22: 3-Oxotetradecanoyl-[acp] <=> (3R)-3-Hydroxytetradecanoyl-[acyl-carrier protein]. (3R)-3-Hydroxytetradecanoyl-[acyl-carrier protein] + NADP+ <=> 3-Oxotetradecanoyl-[acp] + NADPH + H+ (R04566, EC 2.3.1.85). Catalysed by fatty acid synthase, animal type: Dyak_GE18209, Dyak_GE18210, Dyak_GE28239.
Step 23: (3R)-3-Hydroxytetradecanoyl-[acyl-carrier protein] <=> trans-Tetradec-2-enoyl-[acp]. (3R)-3-Hydroxytetradecanoyl-[acyl-carrier protein] <=> trans-Tetradec-2-enoyl-[acp] + H2O (R04568, EC 2.3.1.85). Catalysed by fatty acid synthase, animal type: Dyak_GE18209, Dyak_GE18210, Dyak_GE28239.
Step 24: trans-Tetradec-2-enoyl-[acp] <=> Tetradecanoyl-[acp]. Tetradecanoyl-[acp] + NADP+ <=> trans-Tetradec-2-enoyl-[acp] + NADPH + H+ (R04967, EC 2.3.1.85, 1.3.1.-). Catalysed by fatty acid synthase, animal type: Dyak_GE18209, Dyak_GE18210, Dyak_GE28239; mitochondrial enoyl-[acyl-carrier protein] reductase / trans-2-enoyl-CoA reductase: Dyak_GE13334.
Step 25: Tetradecanoyl-[acp] + Malonyl-[acyl-carrier protein] <=> 3-Oxohexadecanoyl-[acp]. Tetradecanoyl-[acp] + Malonyl-[acyl-carrier protein] <=> 3-Oxohexadecanoyl-[acp] + CO2 + Acyl-carrier protein (R04968, EC 2.3.1.179, 2.3.1.85). Catalysed by fatty acid synthase, animal type: Dyak_GE18209, Dyak_GE18210, Dyak_GE28239; 3-oxoacyl-[acyl-carrier-protein] synthase II: Dyak_GE10150.
Step 26: 3-Oxohexadecanoyl-[acp] <=> (3R)-3-Hydroxypalmitoyl-[acyl-carrier protein]. (3R)-3-Hydroxypalmitoyl-[acyl-carrier protein] + NADP+ <=> 3-Oxohexadecanoyl-[acp] + NADPH + H+ (R04543, EC 2.3.1.85). Catalysed by fatty acid synthase, animal type: Dyak_GE18209, Dyak_GE18210, Dyak_GE28239.
Step 27: (3R)-3-Hydroxypalmitoyl-[acyl-carrier protein] <=> trans-Hexadec-2-enoyl-[acp]. (3R)-3-Hydroxypalmitoyl-[acyl-carrier protein] <=> trans-Hexadec-2-enoyl-[acp] + H2O (R04544, EC 2.3.1.85). Catalysed by fatty acid synthase, animal type: Dyak_GE18209, Dyak_GE18210, Dyak_GE28239.
Step 28: trans-Hexadec-2-enoyl-[acp] <=> Hexadecanoyl-[acp]. Hexadecanoyl-[acp] + NADP+ <=> trans-Hexadec-2-enoyl-[acp] + NADPH + H+ (R04970, EC 2.3.1.85, 1.3.1.-). Catalysed by fatty acid synthase, animal type: Dyak_GE18209, Dyak_GE18210, Dyak_GE28239; mitochondrial enoyl-[acyl-carrier protein] reductase / trans-2-enoyl-CoA reductase: Dyak_GE13334.

beta-Oxidation (module M00087, complete in this genome):
Step 1: Palmitoyl-CoA <=> trans-Hexadec-2-enoyl-CoA. Palmitoyl-CoA + FAD <=> trans-Hexadec-2-enoyl-CoA + FADH2 (R01279, EC 1.3.3.6, 1.3.8.7, 1.3.8.9). Catalysed by acyl-CoA oxidase: Dyak_GE11899, Dyak_GE12194, Dyak_GE12195, Dyak_GE12655, Dyak_GE15692, Dyak_GE18444; acyl-CoA dehydrogenase: Dyak_GE21636; very long chain acyl-CoA dehydrogenase: Dyak_GE12038.
Step 2: trans-Hexadec-2-enoyl-CoA <=> (S)-3-Hydroxyhexadecanoyl-CoA. (S)-3-Hydroxyhexadecanoyl-CoA <=> trans-Hexadec-2-enoyl-CoA + H2O (R04738, EC 4.2.1.17). Catalysed by enoyl-CoA hydratase: Dyak_GE13337; enoyl-CoA hydratase / long-chain 3-hydroxyacyl-CoA dehydrogenase: Dyak_GE10479.
Step 3: (S)-3-Hydroxyhexadecanoyl-CoA <=> 3-Oxopalmitoyl-CoA. (S)-3-Hydroxyhexadecanoyl-CoA + NAD+ <=> 3-Oxopalmitoyl-CoA + NADH + H+ (R04737, EC 1.1.1.211). Catalysed by enoyl-CoA hydratase / long-chain 3-hydroxyacyl-CoA dehydrogenase: Dyak_GE10479.
Step 4: 3-Oxopalmitoyl-CoA <=> Tetradecanoyl-CoA + Acetyl-CoA. Tetradecanoyl-CoA + Acetyl-CoA <=> CoA + 3-Oxopalmitoyl-CoA (R03991, EC 2.3.1.16). Catalysed by acetyl-CoA acyltransferase 2: Dyak_yip2 (Dyak_GE18877); acetyl-CoA acyltransferase: Dyak_GE11519.
Step 5: Tetradecanoyl-CoA <=> trans-Tetradec-2-enoyl-CoA. Tetradecanoyl-CoA + FAD <=> trans-Tetradec-2-enoyl-CoA + FADH2 (R03990, EC 1.3.3.6, 1.3.8.7, 1.3.8.9). Catalysed by acyl-CoA oxidase: Dyak_GE11899, Dyak_GE12194, Dyak_GE12195, Dyak_GE12655, Dyak_GE15692, Dyak_GE18444; acyl-CoA dehydrogenase: Dyak_GE21636; very long chain acyl-CoA dehydrogenase: Dyak_GE12038.
Step 6: trans-Tetradec-2-enoyl-CoA <=> (S)-3-Hydroxytetradecanoyl-CoA. (S)-3-Hydroxytetradecanoyl-CoA <=> trans-Tetradec-2-enoyl-CoA + H2O (R04740, EC 4.2.1.17). Catalysed by enoyl-CoA hydratase: Dyak_GE13337; enoyl-CoA hydratase / long-chain 3-hydroxyacyl-CoA dehydrogenase: Dyak_GE10479.
Step 7: (S)-3-Hydroxytetradecanoyl-CoA <=> 3-Oxotetradecanoyl-CoA. (S)-3-Hydroxytetradecanoyl-CoA + NAD+ <=> 3-Oxotetradecanoyl-CoA + NADH (R04739, EC 1.1.1.211). Catalysed by enoyl-CoA hydratase / long-chain 3-hydroxyacyl-CoA dehydrogenase: Dyak_GE10479.
Step 8: 3-Oxotetradecanoyl-CoA <=> Lauroyl-CoA + Acetyl-CoA. Lauroyl-CoA + Acetyl-CoA <=> CoA + 3-Oxotetradecanoyl-CoA (R03858, EC 2.3.1.16). Catalysed by acetyl-CoA acyltransferase 2: Dyak_yip2; acetyl-CoA acyltransferase: Dyak_GE11519.
Step 9: Lauroyl-CoA <=> 2-trans-Dodecenoyl-CoA. Lauroyl-CoA + FAD <=> 2-trans-Dodecenoyl-CoA + FADH2 (R03857, EC 1.3.3.6, 1.3.8.7). Catalysed by acyl-CoA oxidase: Dyak_GE11899, Dyak_GE12194, Dyak_GE12195, Dyak_GE12655, Dyak_GE15692, Dyak_GE18444; acyl-CoA dehydrogenase: Dyak_GE21636.
Step 10: 2-trans-Dodecenoyl-CoA <=> (S)-3-Hydroxydodecanoyl-CoA. (S)-3-Hydroxydodecanoyl-CoA <=> 2-trans-Dodecenoyl-CoA + H2O (R04170, EC 4.2.1.17). Catalysed by enoyl-CoA hydratase: Dyak_GE13337; enoyl-CoA hydratase / long-chain 3-hydroxyacyl-CoA dehydrogenase: Dyak_GE10479.
Step 11: (S)-3-Hydroxydodecanoyl-CoA <=> 3-Oxododecanoyl-CoA. (S)-3-Hydroxydodecanoyl-CoA + NAD+ <=> 3-Oxododecanoyl-CoA + NADH + H+ (R04741, EC 1.1.1.211). Catalysed by enoyl-CoA hydratase / long-chain 3-hydroxyacyl-CoA dehydrogenase: Dyak_GE10479.
Step 12: 3-Oxododecanoyl-CoA <=> Decanoyl-CoA + Acetyl-CoA. Decanoyl-CoA + Acetyl-CoA <=> CoA + 3-Oxododecanoyl-CoA (R04742, EC 2.3.1.16). Catalysed by acetyl-CoA acyltransferase 2: Dyak_yip2; acetyl-CoA acyltransferase: Dyak_GE11519.
Step 13: Decanoyl-CoA <=> trans-Dec-2-enoyl-CoA. Decanoyl-CoA + FAD <=> trans-Dec-2-enoyl-CoA + FADH2 (R04754, EC 1.3.3.6, 1.3.8.7). Catalysed by acyl-CoA oxidase: Dyak_GE11899, Dyak_GE12194, Dyak_GE12195, Dyak_GE12655, Dyak_GE15692, Dyak_GE18444; acyl-CoA dehydrogenase: Dyak_GE21636.
Step 14: trans-Dec-2-enoyl-CoA <=> (S)-Hydroxydecanoyl-CoA. (S)-Hydroxydecanoyl-CoA <=> trans-Dec-2-enoyl-CoA + H2O (R04744, EC 4.2.1.17). Catalysed by enoyl-CoA hydratase: Dyak_GE13337; enoyl-CoA hydratase / long-chain 3-hydroxyacyl-CoA dehydrogenase: Dyak_GE10479.
Step 15: (S)-Hydroxydecanoyl-CoA <=> 3-Oxodecanoyl-CoA. (S)-Hydroxydecanoyl-CoA + NAD+ <=> 3-Oxodecanoyl-CoA + NADH + H+ (R04743, EC 1.1.1.211). Catalysed by enoyl-CoA hydratase / long-chain 3-hydroxyacyl-CoA dehydrogenase: Dyak_GE10479.
Step 16: 3-Oxodecanoyl-CoA <=> Octanoyl-CoA + Acetyl-CoA. Octanoyl-CoA + Acetyl-CoA <=> CoA + 3-Oxodecanoyl-CoA (R03778, EC 2.3.1.16). Catalysed by acetyl-CoA acyltransferase 2: Dyak_yip2; acetyl-CoA acyltransferase: Dyak_GE11519.
Step 17: Octanoyl-CoA <=> trans-Oct-2-enoyl-CoA. Octanoyl-CoA + FAD <=> trans-Oct-2-enoyl-CoA + FADH2 (R03777, EC 1.3.3.6, 1.3.8.7). Catalysed by acyl-CoA oxidase: Dyak_GE11899, Dyak_GE12194, Dyak_GE12195, Dyak_GE12655, Dyak_GE15692, Dyak_GE18444; acyl-CoA dehydrogenase: Dyak_GE21636.
Step 18: trans-Oct-2-enoyl-CoA <=> (S)-3-Hydroxyoctanoyl-CoA. (S)-3-Hydroxyoctanoyl-CoA <=> trans-Oct-2-enoyl-CoA + H2O (R04746, EC 4.2.1.17). Catalysed by enoyl-CoA hydratase: Dyak_GE13337; enoyl-CoA hydratase / long-chain 3-hydroxyacyl-CoA dehydrogenase: Dyak_GE10479.
Step 19: (S)-3-Hydroxyoctanoyl-CoA <=> 3-Oxooctanoyl-CoA. (S)-3-Hydroxyoctanoyl-CoA + NAD+ <=> 3-Oxooctanoyl-CoA + NADH + H+ (R04745, EC 1.1.1.211). Catalysed by enoyl-CoA hydratase / long-chain 3-hydroxyacyl-CoA dehydrogenase: Dyak_GE10479.
Step 20: 3-Oxooctanoyl-CoA <=> Hexanoyl-CoA + Acetyl-CoA. Hexanoyl-CoA + Acetyl-CoA <=> CoA + 3-Oxooctanoyl-CoA (R04747, EC 2.3.1.16). Catalysed by acetyl-CoA acyltransferase 2: Dyak_yip2; acetyl-CoA acyltransferase: Dyak_GE11519.
Step 21: Hexanoyl-CoA <=> trans-Hex-2-enoyl-CoA. Hexanoyl-CoA + FAD <=> trans-Hex-2-enoyl-CoA + FADH2 (R04751, EC 1.3.3.6, 1.3.8.1, 1.3.8.5, 1.3.8.7). Catalysed by acyl-CoA oxidase: Dyak_GE11899, Dyak_GE12194, Dyak_GE12195, Dyak_GE12655, Dyak_GE15692, Dyak_GE18444; butyryl-CoA dehydrogenase: Dyak_GE24541, Dyak_GE25631; acyl-CoA dehydrogenase: Dyak_GE21636; short-chain 2-methylacyl-CoA dehydrogenase: Dyak_GE22545, Dyak_GE22549.
Step 22: trans-Hex-2-enoyl-CoA <=> (S)-Hydroxyhexanoyl-CoA. (S)-Hydroxyhexanoyl-CoA <=> trans-Hex-2-enoyl-CoA + H2O (R04749, EC 4.2.1.17). Catalysed by enoyl-CoA hydratase: Dyak_GE13337; enoyl-CoA hydratase / long-chain 3-hydroxyacyl-CoA dehydrogenase: Dyak_GE10479.
Step 23: (S)-Hydroxyhexanoyl-CoA <=> 3-Oxohexanoyl-CoA. (S)-Hydroxyhexanoyl-CoA + NAD+ <=> 3-Oxohexanoyl-CoA + NADH + H+ (R04748, EC 1.1.1.211). Catalysed by enoyl-CoA hydratase / long-chain 3-hydroxyacyl-CoA dehydrogenase: Dyak_GE10479.
Step 24: 3-Oxohexanoyl-CoA <=> Butanoyl-CoA + Acetyl-CoA. Acetyl-CoA + Butanoyl-CoA <=> CoA + 3-Oxohexanoyl-CoA (R01177, EC 2.3.1.16, 2.3.1.9). Catalysed by acetyl-CoA C-acetyltransferase: Dyak_GE17503, Dyak_GE21141; acetyl-CoA acyltransferase 2: Dyak_yip2; acetyl-CoA acyltransferase: Dyak_GE11519.
Step 25: Butanoyl-CoA <=> Crotonoyl-CoA. Butanoyl-CoA + FAD <=> FADH2 + Crotonoyl-CoA (R01175, EC 1.3.3.6, 1.3.8.1, 1.3.8.7). Catalysed by acyl-CoA oxidase: Dyak_GE11899, Dyak_GE12194, Dyak_GE12195, Dyak_GE12655, Dyak_GE15692, Dyak_GE18444; butyryl-CoA dehydrogenase: Dyak_GE24541, Dyak_GE25631; acyl-CoA dehydrogenase: Dyak_GE21636; short-chain 2-methylacyl-CoA dehydrogenase: Dyak_GE22545, Dyak_GE22549.
Step 26: Crotonoyl-CoA <=> (S)-3-Hydroxybutanoyl-CoA. (S)-3-Hydroxybutanoyl-CoA <=> Crotonoyl-CoA + H2O (R03026, EC 4.2.1.17). Catalysed by enoyl-CoA hydratase: Dyak_GE13337; enoyl-CoA hydratase / long-chain 3-hydroxyacyl-CoA dehydrogenase: Dyak_GE10479.
Step 27: (S)-3-Hydroxybutanoyl-CoA <=> Acetoacetyl-CoA. Reaction R01975. No gene is listed for this step.
Step 28: Acetoacetyl-CoA <=> Acetyl-CoA. 2 Acetyl-CoA <=> CoA + Acetoacetyl-CoA (R00238, EC 2.3.1.16, 2.3.1.9). Catalysed by acetyl-CoA C-acetyltransferase: Dyak_GE17503, Dyak_GE21141; acetyl-CoA acyltransferase 2: Dyak_yip2; acetyl-CoA acyltransferase: Dyak_GE11519.

Fatty acid elongation in mitochondria (module M00085, complete in this genome):
Step 1: Acyl-CoA + Acetyl-CoA => 3-Oxoacyl-CoA. Acyl-CoA + Acetyl-CoA <=> CoA + 3-Oxoacyl-CoA (R00391, EC 2.3.1.16). Catalysed by acetyl-CoA acyltransferase 2: Dyak_yip2; acetyl-CoA acyltransferase: Dyak_GE11519.
Step 2: 3-Oxoacyl-CoA => (3S)-3-Hydroxyacyl-CoA. (3S)-3-Hydroxyacyl-CoA + NAD+ <=> 3-Oxoacyl-CoA + NADH + H+ (R01778, EC 1.1.1.211). Catalysed by enoyl-CoA hydratase / long-chain 3-hydroxyacyl-CoA dehydrogenase: Dyak_GE10479.
Step 3: (3S)-3-Hydroxyacyl-CoA => trans-2,3-Dehydroacyl-CoA. (3S)-3-Hydroxyacyl-CoA <=> trans-2,3-Dehydroacyl-CoA + H2O (R02685, EC 4.2.1.17). Catalysed by enoyl-CoA hydratase: Dyak_GE13337; enoyl-CoA hydratase / long-chain 3-hydroxyacyl-CoA dehydrogenase: Dyak_GE10479.
Step 4: trans-2,3-Dehydroacyl-CoA => Acyl-CoA. Acyl-CoA + NADP+ <=> trans-2,3-Dehydroacyl-CoA + NADPH + H+ (R07162, EC 1.3.1.38). Catalysed by mitochondrial enoyl-[acyl-carrier protein] reductase / trans-2-enoyl-CoA reductase: Dyak_GE13334.
Step 5: From the substrate of step 1: Butanoyl-CoA + Acetyl-CoA <=> 3-Oxohexanoyl-CoA. Reaction R01177 (Dyak_GE17503, Dyak_GE21141, Dyak_yip2, Dyak_GE11519), as in step 24 of module M00087.
Step 6: 3-Oxohexanoyl-CoA <=> (S)-Hydroxyhexanoyl-CoA. Reaction R04748 (Dyak_GE10479), as in step 23 of module M00087.
Step 7: (S)-Hydroxyhexanoyl-CoA <=> trans-Hex-2-enoyl-CoA. Reaction R04749 (Dyak_GE13337, Dyak_GE10479), as in step 22 of module M00087.
Step 8: trans-Hex-2-enoyl-CoA <=> Hexanoyl-CoA. trans-Hex-2-enoyl-CoA + NADPH + H+ <=> Hexanoyl-CoA + NADP+ (R06985, EC 1.3.1.38). Catalysed by mitochondrial enoyl-[acyl-carrier protein] reductase / trans-2-enoyl-CoA reductase: Dyak_GE13334.
Step 9: Hexanoyl-CoA + Acetyl-CoA <=> 3-Oxooctanoyl-CoA. Reaction R04747 (Dyak_yip2, Dyak_GE11519), as in step 20 of module M00087.
Step 10: 3-Oxooctanoyl-CoA <=> (S)-3-Hydroxyoctanoyl-CoA. Reaction R04745 (Dyak_GE10479), as in step 19 of module M00087.
Step 11: (S)-3-Hydroxyoctanoyl-CoA <=> trans-Oct-2-enoyl-CoA. Reaction R04746 (Dyak_GE13337, Dyak_GE10479), as in step 18 of module M00087.
Step 12: trans-Oct-2-enoyl-CoA <=> Octanoyl-CoA. Octanoyl-CoA + NADP+ <=> trans-Oct-2-enoyl-CoA + NADPH + H+ (R03776, EC 1.3.1.38). Catalysed by mitochondrial enoyl-[acyl-carrier protein] reductase / trans-2-enoyl-CoA reductase: Dyak_GE13334.
Step 13: Octanoyl-CoA + Acetyl-CoA <=> 3-Oxodecanoyl-CoA. Reaction R03778 (Dyak_yip2, Dyak_GE11519), as in step 16 of module M00087.
Step 14: 3-Oxodecanoyl-CoA <=> (S)-Hydroxydecanoyl-CoA. Reaction R04743 (Dyak_GE10479), as in step 15 of module M00087.
Step 15: (S)-Hydroxydecanoyl-CoA <=> trans-Dec-2-enoyl-CoA. Reaction R04744 (Dyak_GE13337, Dyak_GE10479), as in step 14 of module M00087.
Step 16: trans-Dec-2-enoyl-CoA <=> Decanoyl-CoA. Decanoyl-CoA + NADP+ <=> trans-Dec-2-enoyl-CoA + NADPH + H+ (R04753, EC 1.3.1.38). Catalysed by mitochondrial enoyl-[acyl-carrier protein] reductase / trans-2-enoyl-CoA reductase: Dyak_GE13334.
Step 17: Decanoyl-CoA + Acetyl-CoA <=> 3-Oxododecanoyl-CoA. Reaction R04742 (Dyak_yip2, Dyak_GE11519), as in step 12 of module M00087.
Step 18: 3-Oxododecanoyl-CoA <=> (S)-3-Hydroxydodecanoyl-CoA. Reaction R04741 (Dyak_GE10479), as in step 11 of module M00087.
Step 19: (S)-3-Hydroxydodecanoyl-CoA <=> 2-trans-Dodecenoyl-CoA. Reaction R04170 (Dyak_GE13337, Dyak_GE10479), as in step 10 of module M00087.
Step 20: 2-trans-Dodecenoyl-CoA <=> Lauroyl-CoA. Lauroyl-CoA + NADP+ <=> 2-trans-Dodecenoyl-CoA + NADPH + H+ (R03856, EC 1.3.1.38). Catalysed by mitochondrial enoyl-[acyl-carrier protein] reductase / trans-2-enoyl-CoA reductase: Dyak_GE13334.
Step 21: Lauroyl-CoA + Acetyl-CoA <=> 3-Oxotetradecanoyl-CoA. Reaction R03858 (Dyak_yip2, Dyak_GE11519), as in step 8 of module M00087.
Step 22: 3-Oxotetradecanoyl-CoA <=> (S)-3-Hydroxytetradecanoyl-CoA. Reaction R04739 (Dyak_GE10479), as in step 7 of module M00087.
Step 23: (S)-3-Hydroxytetradecanoyl-CoA <=> trans-Tetradec-2-enoyl-CoA. Reaction R04740 (Dyak_GE13337, Dyak_GE10479), as in step 6 of module M00087.
Step 24: trans-Tetradec-2-enoyl-CoA <=> Tetradecanoyl-CoA. Tetradecanoyl-CoA + NADP+ <=> trans-Tetradec-2-enoyl-CoA + NADPH + H+ (R03989, EC 1.3.1.38). Catalysed by mitochondrial enoyl-[acyl-carrier protein] reductase / trans-2-enoyl-CoA reductase: Dyak_GE13334.
Step 25: Tetradecanoyl-CoA + Acetyl-CoA <=> 3-Oxopalmitoyl-CoA. Reaction R03991 (Dyak_yip2, Dyak_GE11519), as in step 4 of module M00087.
Step 26: 3-Oxopalmitoyl-CoA <=> (S)-3-Hydroxyhexadecanoyl-CoA. Reaction R04737 (Dyak_GE10479), as in step 3 of module M00087.
Step 27: (S)-3-Hydroxyhexadecanoyl-CoA <=> trans-Hexadec-2-enoyl-CoA. Reaction R04738 (Dyak_GE13337, Dyak_GE10479), as in step 2 of module M00087.
Step 28: trans-Hexadec-2-enoyl-CoA <=> Palmitoyl-CoA. Palmitoyl-CoA + NADP+ <=> trans-Hexadec-2-enoyl-CoA + NADPH + H+ (R01278, EC 1.3.1.38). Catalysed by mitochondrial enoyl-[acyl-carrier protein] reductase / trans-2-enoyl-CoA reductase: Dyak_GE13334.

N-glycan precursor biosynthesis (module M00055, complete in this genome):
Step 1: Dolichyl phosphate <=> N-Acetyl-D-glucosaminyldiphosphodolichol. UDP-N-acetyl-alpha-D-glucosamine + Dolichyl phosphate <=> UMP + N-Acetyl-D-glucosaminyldiphosphodolichol (R05969, EC 2.7.8.15). Catalysed by UDP-N-acetylglucosamine--dolichyl-phosphate N-acetylglucosaminephosphotransferase: Dyak_GE18620.
Step 2: N-Acetyl-D-glucosaminyldiphosphodolichol <=> N,N'-Chitobiosyldiphosphodolichol. UDP-N-acetyl-D-glucosamine + N-Acetyl-D-glucosaminyldiphosphodolichol <=> UDP + N,N'-Chitobiosyldiphosphodolichol (R05970, EC 2.4.1.141). Catalysed by beta-1,4-N-acetylglucosaminyltransferase: Dyak_GE10474; beta-1,4-N-acetylglucosaminyltransferase: Dyak_GE17190.
Step 3: N,N'-Chitobiosyldiphosphodolichol <=> (GlcNAc)2 (Man)1 (PP-Dol)1. GDP-D-mannose + N,N'-Chitobiosyldiphosphodolichol <=> GDP + G00003 (R05972, EC 2.4.1.142). Catalysed by beta-1,4-mannosyltransferase: Dyak_GE25241.
Step 4: (GlcNAc)2 (Man)1 (PP-Dol)1 <=> (GlcNAc)2 (Man)2 (PP-Dol)1. GDP-D-mannose + G00003 <=> GDP + G00004 (R05973, EC 2.4.1.132). Catalysed by alpha-1,3/alpha-1,6-mannosyltransferase: Dyak_GE20359.
Step 5: (GlcNAc)2 (Man)2 (PP-Dol)1 <=> (GlcNAc)2 (Man)3 (PP-Dol)1. GDP-D-mannose + G00004 <=> GDP + G00005 (R06238, EC 2.4.1.257). Catalysed by alpha-1,3/alpha-1,6-mannosyltransferase: Dyak_GE20359.
Step 6: (GlcNAc)2 (Man)3 (PP-Dol)1 <=> (GlcNAc)2 (Man)4 (PP-Dol)1. G00005 + GDP-D-mannose <=> G10526 + GDP (R06127, EC 2.4.1.131). Catalysed by alpha-1,2-mannosyltransferase: Dyak_GE19778, Dyak_GE23039.
Step 7: (GlcNAc)2 (Man)4 (PP-Dol)1 <=> (GlcNAc)2 (Man)5 (PP-Dol)1. G10526 + GDP-D-mannose <=> G00006 + GDP (R06128, EC 2.4.1.131). Catalysed by alpha-1,2-mannosyltransferase: Dyak_GE19778, Dyak_GE23039.
Step 8: (GlcNAc)2 (Man)5 (PP-Dol)1 <=> (GlcNAc)2 (Man)6 (PP-Dol)1. Dolichyl phosphate D-mannose + G00006 <=> Dolichyl phosphate + G10595 (R06258, EC 2.4.1.258). Catalysed by alpha-1,3-mannosyltransferase: Dyak_GE11542.
Step 9: (GlcNAc)2 (Man)6 (PP-Dol)1 <=> (GlcNAc)2 (Man)7 (PP-Dol)1. Dolichyl phosphate D-mannose + G10595 <=> Dolichyl phosphate + G10596 (R06259, EC 2.4.1.259). Catalysed by alpha-1,2-mannosyltransferase: Dyak_GE23573.
Step 10: (GlcNAc)2 (Man)7 (PP-Dol)1 <=> (GlcNAc)2 (Man)8 (PP-Dol)1. Dolichyl phosphate D-mannose + G10596 <=> Dolichyl phosphate + G10597 (R06260, EC 2.4.1.260). Catalysed by alpha-1,6-mannosyltransferase: Dyak_GE25981.
Step 11: (GlcNAc)2 (Man)8 (PP-Dol)1 <=> (GlcNAc)2 (Man)9 (PP-Dol)1. Dolichyl phosphate D-mannose + G10597 <=> Dolichyl phosphate + G00007 (R06261, EC 2.4.1.261). Catalysed by alpha-1,2-mannosyltransferase: Dyak_GE23573.
Step 12: From the substrate of step 1: Dolichyl phosphate <=> Dolichyl beta-D-glucosyl phosphate. UDP-glucose + Dolichyl phosphate <=> UDP + Dolichyl beta-D-glucosyl phosphate (R01005, EC 2.4.1.117). Catalysed by dolichyl-phosphate beta-glucosyltransferase: Dyak_GE11069.
Step 13: Dolichyl beta-D-glucosyl phosphate + (GlcNAc)2 (Man)9 (PP-Dol)1 <=> (Glc)1 (GlcNAc)2 (Man)9 (PP-Dol)1. Dolichyl D-glucosyl phosphate + G00007 <=> Dolichyl phosphate + G10598 (R06262, EC 2.4.1.267). Catalysed by alpha-1,3-glucosyltransferase: Dyak_GE18933.
Step 14: (Glc)1 (GlcNAc)2 (Man)9 (PP-Dol)1 <=> (Glc)2 (GlcNAc)2 (Man)9 (PP-Dol)1. Dolichyl D-glucosyl phosphate + G10598 <=> Dolichyl phosphate + G10599 (R06263, EC 2.4.1.265). Catalysed by alpha-1,3-glucosyltransferase: Dyak_GE16775.
Step 15: (Glc)2 (GlcNAc)2 (Man)9 (PP-Dol)1 <=> (Glc)3 (GlcNAc)2 (Man)9 (PP-Dol)1. Dolichyl D-glucosyl phosphate + G10599 <=> Dolichyl phosphate + G00008 (R06264, EC 2.4.1.256). Catalysed by alpha-1,2-glucosyltransferase: Dyak_GE21795.

Citrate cycle (TCA cycle, Krebs cycle) (module M00009, complete in this genome):
Step 1: Acetyl-CoA + Oxaloacetate <=> Citrate. Citrate + CoA <=> Acetyl-CoA + H2O + Oxaloacetate (R00351, EC 2.3.3.1). Catalysed by citrate synthase: Dyak_GE16750, Dyak_GE24552.
Step 2: Citrate <=> Isocitrate. Citrate <=> cis-Aconitate + H2O (R01325, EC 4.2.1.3). Catalysed by aconitate hydratase: Dyak_GE12902, Dyak_GE24011, Dyak_GE24686, Dyak_GE26070. Then: Isocitrate <=> cis-Aconitate + H2O (R01900, EC 4.2.1.3). Catalysed by aconitate hydratase: Dyak_GE12902, Dyak_GE24011, Dyak_GE24686, Dyak_GE26070. Alternatively: Citrate <=> Isocitrate (R01324, EC 4.2.1.3). Catalysed by aconitate hydratase: Dyak_GE12902, Dyak_GE24011, Dyak_GE24686, Dyak_GE26070.
Step 3: Isocitrate <=> 2-Oxoglutarate. Isocitrate + NADP+ <=> Oxalosuccinate + NADPH + H+ (R01899, EC 1.1.1.42). Catalysed by isocitrate dehydrogenase: Dyak_GE21312. Then: Oxalosuccinate <=> 2-Oxoglutarate + CO2 (R00268, EC 1.1.1.42). Catalysed by isocitrate dehydrogenase: Dyak_GE21312. Alternatively: Isocitrate + NADP+ <=> 2-Oxoglutarate + CO2 + NADPH + H+ (R00267, EC 1.1.1.42). Catalysed by isocitrate dehydrogenase: Dyak_GE21312. Alternatively: Isocitrate + NAD+ <=> 2-Oxoglutarate + CO2 + NADH + H+ (R00709, EC 1.1.1.41). Catalysed by isocitrate dehydrogenase (NAD+): Dyak_GE14076, Dyak_GE14404, Dyak_GE17383, Dyak_GE23616, Dyak_GE24066, Dyak_GE27754.
Step 4: 2-Oxoglutarate + Enzyme N6-(lipoyl)lysine => [Dihydrolipoyllysine-residue succinyltransferase] S-succinyldihydrolipoyllysine. 2-Oxoglutarate + Thiamin diphosphate <=> 3-Carboxy-1-hydroxypropyl-ThPP + CO2 (R00621, EC 1.2.4.2). Catalysed by 2-oxoglutarate dehydrogenase E1 component: Dyak_GE19891, Dyak_GE21169. Then: 3-Carboxy-1-hydroxypropyl-ThPP + Enzyme N6-(lipoyl)lysine <=> [Dihydrolipoyllysine-residue succinyltransferase] S-succinyldihydrolipoyllysine + Thiamin diphosphate (R03316, EC 1.2.4.2). Catalysed by 2-oxoglutarate dehydrogenase E1 component: Dyak_GE19891, Dyak_GE21169. Alternatively: 2-Oxoglutarate + Enzyme N6-(lipoyl)lysine <=> [Dihydrolipoyllysine-residue succinyltransferase] S-succinyldihydrolipoyllysine + CO2 (R01700, EC 1.2.4.2). Catalysed by 2-oxoglutarate dehydrogenase E1 component: Dyak_GE19891, Dyak_GE21169.
Step 5: [Dihydrolipoyllysine-residue succinyltransferase] S-succinyldihydrolipoyllysine => Succinyl-CoA + Enzyme N6-(dihydrolipoyl)lysine. Succinyl-CoA + Enzyme N6-(dihydrolipoyl)lysine <=> CoA + [Dihydrolipoyllysine-residue succinyltransferase] S-succinyldihydrolipoyllysine (R02570, EC 2.3.1.61). Catalysed by 2-oxoglutarate dehydrogenase E2 component (dihydrolipoamide succinyltransferase): Dyak_GE26088.
Step 6: Enzyme N6-(dihydrolipoyl)lysine <=> Enzyme N6-(lipoyl)lysine. Enzyme N6-(dihydrolipoyl)lysine + NAD+ <=> Enzyme N6-(lipoyl)lysine + NADH + H+ (R07618, EC 1.8.1.4). Catalysed by dihydrolipoyl dehydrogenase: Dyak_GE19931.
